One subsystem of unknown_taxon_SEED_model (freiburgermsu/CommScores), a genome-scale metabolic model of an organism or community that the file does not name: 13 reactions and 27 genes.
The model file names no subsystems; reactions are grouped by the subsystem or pathway that their identifiers have in BiGG, VMH, KEGG or MetaCyc, so a group may be only a fragment of its pathway.

1. N6-Acetyl-LL-2,6-diaminoheptanedioate amidohydrolase, EC 3.5.1.47
   H2O + N-acetyl-LL-2,6-diaminopimelate <-> Acetate + LL-2,6-Diaminopimelate  (cytosol)
   Genes: PAg2_S8_assembly.RAST.CDS.1306 or PAg2_S8_assembly.RAST.CDS.1306_mRNA

2. LL-2,6-Diaminoheptanedioate 2-epimerase, EC 5.1.1.7
   LL-2,6-Diaminopimelate <-> meso-2,6-Diaminopimelate  (cytosol)
   Genes: PAg2_S8_assembly.RAST.CDS.3004 or PAg2_S8_assembly.RAST.CDS.3004_mRNA

3. UDP N acetylmuramoyl L alanyl D glutamate L meso 2 6 diaminoheptanedioate gamma ligase ADP forming, EC 6.3.2.13
   ATP + meso-2,6-Diaminopimelate + UDP-N-acetylmuramoyl-L-alanyl-D-glutamate -> ADP + Phosphate + H+ + UDP-N-acetylmuramoyl-L-alanyl-D-gamma-glutamyl-meso-2-6-diaminopimelate  (cytosol)
   Genes: PAg2_S8_assembly.RAST.CDS.3893 or PAg2_S8_assembly.RAST.CDS.3893_mRNA

4. UDP N acetylmuramoyl L alanyl D glutamyl meso 2 6 diaminoheptanedioate D alanyl D alanine ligaseADP forming, EC 6.3.2.10, 6.3.2.15
   ATP + Ala-Ala + UDP-N-acetylmuramoyl-L-alanyl-D-gamma-glutamyl-meso-2-6-diaminopimelate -> ADP + Phosphate + H+ + UDP-N-acetylmuramoyl-L-alanyl-D-glutamyl-6-carboxy-L-lysyl-D-alanyl- D-alanine  (cytosol)
   Genes: PAg2_S8_assembly.RAST.CDS.3892 or PAg2_S8_assembly.RAST.CDS.3892_mRNA

5. meso 2 6 diaminoheptanedioate carboxy lyase L lysine forming, EC 4.1.1.20
   H+ + meso-2,6-Diaminopimelate -> CO2 + L-Lysine  (cytosol)
   Genes: PAg2_S8_assembly.RAST.CDS.2295 or PAg2_S8_assembly.RAST.CDS.2295_mRNA

6. N-Succinyl-LL-2,6-diaminoheptanedioate amidohydrolase, EC 3.5.1.18
   H2O + N-Succinyl-L-2,6-diaminopimelate <-> Succinate + LL-2,6-Diaminopimelate  (cytosol)
   Genes: (PAg2_S8_assembly.RAST.CDS.3491 or PAg2_S8_assembly.RAST.CDS.3491_mRNA) or (PAg2_S8_assembly.RAST.CDS.886 or PAg2_S8_assembly.RAST.CDS.886_mRNA)

7. N Succinyl L 2 6 diaminoheptanedioate 2 oxoglutarate amino transferase, EC 2.6.1.17
   2-Oxoglutarate + N-Succinyl-L-2,6-diaminopimelate <-> L-Glutamate + N-Succinyl-L-2-amino-6-oxopimelate  (cytosol)
   Genes: PAg2_S8_assembly.RAST.CDS.2759

8. L-aspartate-4-semialdehyde hydro-lyase [adding pyruvate and cyclizing; (2S,4S)-4-hydroxy-2,3,4,5-tetrahydrodipicolinate-forming], EC 4.3.3.7
   Pyruvate + L-Aspartate4-semialdehyde -> H2O + H+ + (2S,4S)-4-Hydroxy-2,3,4,5-tetrahydrodipicolinate  (cytosol)
   Genes: (PAg2_S8_assembly.RAST.CDS.775 or PAg2_S8_assembly.RAST.CDS.775_mRNA) and (PAg2_S8_assembly.RAST.CDS.3498 or PAg2_S8_assembly.RAST.CDS.3498_mRNA) and (PAg2_S8_assembly.RAST.CDS.4278 or PAg2_S8_assembly.RAST.CDS.4278_mRNA) and (PAg2_S8_assembly.RAST.CDS.3852 or PAg2_S8_assembly.RAST.CDS.3852_mRNA)

9. 2,3,4,5-tetrahydrodipicolinate:NADP+ 4-oxidoreductase
   H2O + NADP + tetrahydrodipicolinate <-> NADPH + H+ + (2S,4S)-4-Hydroxy-2,3,4,5-tetrahydrodipicolinate  (cytosol)
   Genes: PAg2_S8_assembly.RAST.CDS.3927 or PAg2_S8_assembly.RAST.CDS.3927_mRNA

10. 2,3,4,5-tetrahydrodipicolinate:NAD+ 4-oxidoreductase, EC 1.17.1.8
   H2O + NAD + tetrahydrodipicolinate <-> NADH + H+ + (2S,4S)-4-Hydroxy-2,3,4,5-tetrahydrodipicolinate  (cytosol)
   Genes: PAg2_S8_assembly.RAST.CDS.3927 or PAg2_S8_assembly.RAST.CDS.3927_mRNA

11. rxn03012, EC 3.5.99.-
   L-2-Amino-6-oxopimelate -> H2O + H+ + tetrahydrodipicolinate  (cytosol)
   Genes: unknown gene

12. Succinyl CoA 2 3 4 5 tetrahydropyridine 2 6 dicarboxylate N succinyltransferase, EC 2.3.1.117
   H2O + Succinyl-CoA + tetrahydrodipicolinate -> CoA + N-Succinyl-L-2-amino-6-oxopimelate  (cytosol)
   Genes: PAg2_S8_assembly.RAST.CDS.4500 or PAg2_S8_assembly.RAST.CDS.4500_mRNA

13. 2,3,4,5-Tetrahydrodipicolinate:NADP+ oxidoreductase, EC 1.3.1.26
   NADP + tetrahydrodipicolinate <-> NADPH + H+ + Dihydrodipicolinate  (cytosol)
   Genes: PAg2_S8_assembly.RAST.CDS.3927 or PAg2_S8_assembly.RAST.CDS.3927_mRNA

Genes: PAg2_S8_assembly.RAST.CDS.3004, PAg2_S8_assembly.RAST.CDS.3004_mRNA, PAg2_S8_assembly.RAST.CDS.1306, PAg2_S8_assembly.RAST.CDS.1306_mRNA, PAg2_S8_assembly.RAST.CDS.3893, PAg2_S8_assembly.RAST.CDS.3893_mRNA, PAg2_S8_assembly.RAST.CDS.2295, PAg2_S8_assembly.RAST.CDS.2295_mRNA, PAg2_S8_assembly.RAST.CDS.2759, PAg2_S8_assembly.RAST.CDS.3892, PAg2_S8_assembly.RAST.CDS.3892_mRNA, PAg2_S8_assembly.RAST.CDS.4500, PAg2_S8_assembly.RAST.CDS.4500_mRNA, PAg2_S8_assembly.RAST.CDS.3927, PAg2_S8_assembly.RAST.CDS.3927_mRNA, PAg2_S8_assembly.RAST.CDS.3491, PAg2_S8_assembly.RAST.CDS.3491_mRNA, PAg2_S8_assembly.RAST.CDS.886, PAg2_S8_assembly.RAST.CDS.886_mRNA, PAg2_S8_assembly.RAST.CDS.775, PAg2_S8_assembly.RAST.CDS.775_mRNA, PAg2_S8_assembly.RAST.CDS.3498, PAg2_S8_assembly.RAST.CDS.3498_mRNA, PAg2_S8_assembly.RAST.CDS.4278, PAg2_S8_assembly.RAST.CDS.4278_mRNA, PAg2_S8_assembly.RAST.CDS.3852, PAg2_S8_assembly.RAST.CDS.3852_mRNA

Subsystem: Lysine biosynthesis